Glutamate metabolism in an organism or community that the file does not name
Subsystem of SRR9275155.asm1 (Gibbons-Lab/2021_microbiome_course_data), a genome-scale metabolic model of an organism or community that the file does not name. It holds 8 reactions and 16 genes.
The model file names no subsystems; reactions are grouped by the subsystem or pathway that their identifiers have in BiGG, VMH, KEGG or MetaCyc, so a group may be only a fragment of its pathway.

1. Glutaminase, EC 1.4.1.13, 1.4.7.1, 3.5.1.2, 3.5.1.38, 4.3.3.6, 6.3.4.2, 6.3.5.2, 6.3.5.4, 6.3.5.5
   L-Glutamine + H2O → L-Glutamate + Ammonium  (periplasm)
   Genes: k141_139_116 or k141_163_39

2. Glutamine synthetase, EC 6.3.1.2
   ATP + L-Glutamate + Ammonium → ADP + L-Glutamine + H+ + Phosphate  (cytosol)
   Genes: k141_114_16

3. Glutaminase, EC 1.4.1.13, 1.4.7.1, 3.5.1.2, 3.5.1.38, 4.3.3.6, 6.3.4.2, 6.3.5.2, 6.3.5.4, 6.3.5.5
   L-Glutamine + H2O → L-Glutamate + Ammonium  (cytosol)
   Genes: k141_118_24 or k141_129_15 or k141_129_66 or k141_139_116 or k141_38_2 or k141_38_3 or k141_46_52 or k141_69_26

4. Glutamate Decarboxylase, EC 4.1.1.15
   L-Glutamate + H+ → 4-Aminobutanoate + CO2  (cytosol)
   Genes: k141_16_54 or k141_69_27

5. Glutamate dehydrogenase  NAD, EC 1.4.1.2, 1.4.1.3, 1.4.1.4
   L-Glutamate + H2O + Nicotinamide adenine dinucleotide ⇌ 2-Oxoglutarate + H+ + Nicotinamide adenine dinucleotide - reduced + Ammonium  (cytosol)
   Genes: k141_46_1

6. Glutamate dehydrogenase (NADP), EC 1.4.1.13, 1.4.1.3, 1.4.1.4
   L-Glutamate + H2O + Nicotinamide adenine dinucleotide phosphate ⇌ 2-Oxoglutarate + H+ + Nicotinamide adenine dinucleotide phosphate - reduced + Ammonium  (cytosol)
   Genes: k141_46_1 or (k141_129_66 and k141_38_12)

7. Glutamate synthase  NADH2, EC 1.4.1.14
   2-Oxoglutarate + L-Glutamine + H+ + Nicotinamide adenine dinucleotide - reduced → 2 L-Glutamate + Nicotinamide adenine dinucleotide  (cytosol)
   Genes: k141_129_66 or k141_38_12 or k141_69_57 or (k141_38_12 and k141_38_13)

8. Glutamate synthase (NADPH), EC 1.4.1.13
   2-Oxoglutarate + L-Glutamine + H+ + Nicotinamide adenine dinucleotide phosphate - reduced → 2 L-Glutamate + Nicotinamide adenine dinucleotide phosphate  (cytosol)
   Genes: k141_129_66 or k141_38_12 or k141_69_57 or (k141_129_66 and k141_38_12) or (k141_38_12 and k141_38_13)